Nucleotide Metabolism in an organism or community that the file does not name
Subsystem of sample_data (opencobra/cobratoolbox), a genome-scale metabolic model of an organism or community that the file does not name. It holds 22 reactions and 51 genes.

1. cytidylate kinase (CMP), EC 2.7.4.14, 2.7.4.25
   ATP + CMP ⇌ ADP + CDP  (cytosol)
   Genes: UmpK.1

2. nucleoside-diphosphate kinase (ATP:CDP), EC 2.7.4.6
   ATP + CDP ⇌ ADP + CTP  (cytosol)
   Genes: NME7.2 or NME7.1 or NME3.1 or NME12.2 or NME6.1 or NME12.1

3. guanylate cyclase, EC 4.6.1.1, 4.6.1.2
   GTP → 3',5'-Cyclic GMP + Diphosphate  (cytosol)
   Genes: Gucy2D.1 or Gucy1A2B3.1 or Gucy1A2B2.1 or Gucy1A3B2.1 or Gucy2F.1 or Npr2.1 or Gucy1A3B3.1 or Gucy2C.1 or Npr2.2 or Npr1.1

4. nucleoside-diphosphate kinase (ATP:GDP), EC 2.7.4.6
   ATP + GDP ⇌ ADP + GTP  (cytosol)
   Genes: NME12.2 or NME12.1 or NME3.1 or NME7.2 or NME6.1 or NME7.1

5. nucleoside-diphosphate kinase (ATP:UDP), EC 2.7.4.6
   ATP + UDP ⇌ ADP + UTP  (cytosol)
   Genes: NME3.1 or NME6.1 or NME7.2 or NME7.1 or NME12.2 or NME12.1

6. 5'-nucleotidase (CMP), EC 3.1.3.5, 3.1.3.91
   CMP + H2O → Cytidine + Phosphate  (cytosol)
   Genes: Nt5C3.1

7. Orotate phosphoribosyltransferase, EC 2.4.2.10
   Orotate C5H3N2O4 + 5-Phospho-alpha-D-ribose 1-diphosphate ⇌ Orotidine 5'-phosphate + Diphosphate  (cytosol)
   Genes: Umps.1

8. Orotidine-5'-phosphate decarboxylase, EC 4.1.1.23
   H+ + Orotidine 5'-phosphate → CO2 + UMP  (cytosol)
   Genes: Umps.1

9. 5'-nucleotidase (UMP), EC 3.1.3.5
   H2O + UMP → Phosphate + Uridine  (cytosol)
   Genes: Nt5C3.1

10. UMP kinase, EC 2.7.4.14, 2.7.4.22, 2.7.4.4
   ATP + UMP ⇌ ADP + UDP  (cytosol)
   Genes: UmpK.1

11. 3',5'-cyclic-nucleotide phosphodiesterase, EC 3.1.4.17, 3.1.4.53
   cAMP + H2O → AMP + H+  (cytosol)
   Genes: Pde8a.5 or Pde8a.3 or Pde8a.2 or Pde7A.2 or Pde11A.1 or Pde8a.1 or Pde1C.1 or Pde4C.1 or Pde4B.1 or Pde2A.1 or Pde3A.1 or Pde3B.2 or Pde7A.1 or Pde8b.1 or Pde7B.1 or Pde4A.1 or Pde1A.2 or Pde10A or Pde1B.1 or Pde4D.1 or Pde1A.1 or Pde8a.4 or Pde3B.1

12. guanylate kinase (GMP:ATP), EC 2.7.4.8
   ATP + GMP ⇌ ADP + GDP  (cytosol)
   Genes: Guk1.1

13. GMP reductase, EC 1.7.1.7
   GMP + 2 H+ + NADPH → IMP + NADP+ + Ammonium  (cytosol)
   Genes: GmpR.1

14. IMP dehydrogenase, EC 1.1.1.205
   H2O + IMP + NAD+ → H+ + NADH + Xanthosine 5'-phosphate  (cytosol)
   Genes: ImpDH1.1 or ImpDH2.1 or ImpDH1.2

15. GMP synthase, EC 6.3.5.2
   ATP + L-Glutamine + H2O + Xanthosine 5'-phosphate → AMP + L-Glutamate + GMP + 2 H+ + Diphosphate  (cytosol)
   Genes: Gmps.1

16. 5'-nucleotidase (GMP), EC 3.1.3.5
   GMP + H2O → Guanosine + Phosphate  (cytosol)
   Genes: Nt5C2.1

17. purine-nucleoside phosphorylase (Guanosine), EC 2.4.2.1, 2.4.2.15
   Guanosine + Phosphate ⇌ Guanine + alpha-D-Ribose 1-phosphate  (cytosol)
   Genes: Np.1

18. guanine phosphoribosyltransferase, EC 2.4.2.22, 2.4.2.7, 2.4.2.8
   Guanine + 5-Phospho-alpha-D-ribose 1-diphosphate → GMP + Diphosphate  (cytosol)
   Genes: HprT1.1

19. purine-nucleoside phosphorylase (Inosine), EC 2.4.2.1, 2.4.2.15
   Inosine + Phosphate ⇌ Hypoxanthine + alpha-D-Ribose 1-phosphate  (cytosol)
   Genes: Np.1

20. XAOrbc
   H2O + Hypoxanthine + O2 → Hydrogen peroxide + Xanthine  (cytosol)

21. XAO2rbc
   H2O + O2 + Xanthine → Hydrogen peroxide + Urate C5H4N4O3  (cytosol)

22. 5'-nucleotidase (IMP), EC 3.1.3.5, 3.1.3.99
   H2O + IMP → Inosine + Phosphate  (cytosol)
   Genes: Nt5C2.1

Genes: UmpK.1, Guk1.1, GmpR.1, Gmps.1, Gucy2D.1, Gucy1A2B3.1, Gucy1A2B2.1, Gucy1A3B2.1, Gucy2F.1, Npr2.1, Gucy1A3B3.1, Gucy2C.1, Npr2.2, Npr1.1, HprT1.1, ImpDH1.1, ImpDH2.1, ImpDH1.2, NME12.2, NME12.1, NME3.1, NME7.2, NME6.1, NME7.1, Nt5C2.1, Nt5C3.1, Umps.1, Pde8a.5, Pde8a.3, Pde8a.2, Pde7A.2, Pde11A.1, Pde8a.1, Pde1C.1, Pde4C.1, Pde4B.1, Pde2A.1, Pde3A.1, Pde3B.2, Pde7A.1, Pde8b.1, Pde7B.1, Pde4A.1, Pde1A.2, Pde10A, Pde1B.1, Pde4D.1, Pde1A.1, Pde8a.4, Pde3B.1, Np.1